Carotenoid biosynthesis in Kurthia massiliensis
Subsystem of 1033739.3 (emmamglass/ProbioticsAndWomensHealth), a genome-scale metabolic model of Kurthia massiliensis. It holds 3 reactions and 1 gene.
The model file names no subsystems; reactions are grouped by the subsystem or pathway that their identifiers have in BiGG, VMH, KEGG or MetaCyc, so a group may be only a fragment of its pathway.
Gene identifiers with a prefix, such as rmr:Rmar_1601, appear to be sequence matches in KEGG and can belong to other species.

1. Prephytoene-Diphosphate Synthase, EC 2.5.1.32, 2.5.1.99
   2 Geranylgeranyl diphosphate -> PPi + H+ + Prephytoene diphosphate  (cytosol)
   Genes: rmr:Rmar_1601

2. Prephytoene-Diphosphate Synthase, EC 2.5.1.32
   Prephytoene diphosphate <-> 15-cis-Phytoene + PPi + H+  (cytosol)
   Genes: rmr:Rmar_1601

3. PSase, EC 2.5.1.32
   Prephytoene diphosphate <-> Phytoene + PPi + H+  (cytosol)
   Genes: rmr:Rmar_1601